Cysteine and methionine metabolism - Rhodococcus aetherivorans PSBB011
KEGG pathway raet00270
Organism: Rhodococcus aetherivorans PSBB011
Projected from a reference pathway through KEGG orthologs, so not all of it need apply to this organism.
Only part of this genome's gene assignments is listed here.
Class: Metabolism > Amino acid metabolism

## Reactions
* L-Homocysteine => L-Methionine. 5-Methyltetrahydropteroyltri-L-glutamate + L-Homocysteine <=> Tetrahydropteroyltri-L-glutamate + L-Methionine (R04405, EC 2.1.1.14). Catalysed by 5-methyltetrahydropteroyltriglutamate--homocysteine methyltransferase: metE (JQ505_10890).
* (S)-2-Aminobutanoate => gamma-L-Glutamyl-L-2-aminobutyrate. ATP + L-Glutamate + (S)-2-Aminobutanoate <=> ADP + Orthophosphate + gamma-L-Glutamyl-L-2-aminobutyrate (R10993, EC 6.3.2.2). Catalysed by glutamate---cysteine ligase: egtA (JQ505_23505).
